One subsystem of Eucalyptus_grandis_SEED_model (dengxiao01/model_contorl), a genome-scale metabolic model of Eucalyptus grandis: 3 reactions and 8 genes.
The model file names no subsystems; reactions are grouped by the subsystem or pathway that their identifiers have in BiGG, VMH, KEGG or MetaCyc, so a group may be only a fragment of its pathway.

- ATP + CoA + Decanoate -> PPi + AMP + H+ + Decanoyl-CoA in the stroma_0. fatty-acid--CoA ligase (decanoate), peroxisomal (EC 6.2.1.3), encoded by Eucgr.K01396.1 or Eucgr.D01734.1 or Eucgr.G00490.1 or Eucgr.F01499.1 or Eucgr.F04354.1 or Eucgr.H00914.1 or Eucgr.H04493.1 or Eucgr.H00913.1.
- ATP + CoA + Decanoate -> PPi + AMP + H+ + Decanoyl-CoA in the endoplasmic_Reticulum_0. fatty-acid--CoA ligase (decanoate), peroxisomal (EC 6.2.1.3), encoded by Eucgr.K01396.1 or Eucgr.D01734.1 or Eucgr.G00490.1 or Eucgr.F01499.1 or Eucgr.F04354.1 or Eucgr.H00914.1 or Eucgr.H04493.1 or Eucgr.H00913.1.
- ATP + CoA + Decanoate -> PPi + AMP + H+ + Decanoyl-CoA in the peroxisome_0. fatty-acid--CoA ligase (decanoate), peroxisomal (EC 6.2.1.3), encoded by Eucgr.K01396.1 or Eucgr.D01734.1 or Eucgr.G00490.1 or Eucgr.F01499.1 or Eucgr.F04354.1 or Eucgr.H00914.1 or Eucgr.H04493.1 or Eucgr.H00913.1.

Subsystem: fatty acid salvage